SRR9222324.asm1 (Gibbons-Lab/2021_microbiome_course_data): Secondary transporters
Organism: an organism or community that the file does not name
8 reactions and 5 genes.
The model file names no subsystems; reactions are grouped by the subsystem or pathway that their identifiers have in BiGG, VMH, KEGG or MetaCyc, so a group may be only a fragment of its pathway.

1. 2-dehydro-3-deoxy-D-gluconate transport via proton symport, reversible
   2-Dehydro-3-deoxy-D-gluconate [extracellular space] + H+ [extracellular space] -> 2-Dehydro-3-deoxy-D-gluconate [cytosol] + H+ [cytosol]

2. GALt2_3
   Beta D-Galactose [extracellular space] + H+ [extracellular space] -> Beta D-Galactose [cytosol] + H+ [cytosol]

3. MALt3r
   H+ [extracellular space] + L-Malate [cytosol] -> H+ [cytosol] + L-Malate [extracellular space]
   Genes: k141_10_69

4. NAt6
   H+ [extracellular space] + Sodium [extracellular space] -> H+ [cytosol] + Sodium [cytosol]
   Genes: k141_23_90

5. D sorbitol transport in via proton symport
   H+ [extracellular space] + D-Sorbitol [extracellular space] -> H+ [cytosol] + D-Sorbitol [cytosol]

6. XANt3
   Uracil [extracellular space] + Xanthine [extracellular space] -> Uracil [cytosol] + Xanthine [cytosol]
   Genes: k141_39_225

7. Major Facilitator(MFS) TCDB:2.A.18.6.3
   L-Aspartate [extracellular space] + Sodium [extracellular space] -> L-Aspartate [cytosol] + Sodium [cytosol]
   Genes: k141_23_73

8. Major Facilitator(MFS) TCDB:2.A.1.14.6
   Sodium [extracellular space] + Phosphate [extracellular space] -> Sodium [cytosol] + Phosphate [cytosol]
   Genes: k141_26_40

Genes: k141_10_69, k141_23_90, k141_39_225, k141_23_73, k141_26_40